# Inositol phosphate metabolism - Lactococcus sp. KTH0-1S
KEGG pathway lakt00562
Organism: Lactococcus sp. KTH0-1S (Prokaryotes > Bacteria > Bacilli > Lactococcus)
Derived from the reference map by orthology, which does not show that the pathway is active here.
Only part of this genome's gene assignments is listed here.
Class: Metabolism > Carbohydrate metabolism

[Reactions]
Glycerone phosphate => D-Glyceraldehyde 3-phosphate. D-Glyceraldehyde 3-phosphate <=> Glycerone phosphate (R01015, EC 5.3.1.1). Catalysed by triosephosphate isomerase (TIM): tpiA (ACRYLU_05500).
